AGORA 1.03 Lactobacillus amylolyticus DSM 11664: Glycine, serine, alanine, and threonine metabolism
Organism: Lactobacillus amylolyticus DSM 11664
6 reactions and 4 genes.

1. L-2-amino-3-oxobutanoate decarboxylation (spontaneous) (AOBUTDs), EC 1.1.1.381
   L-2-amino-3-oxobutanoic acid + H+ => ammonioacetone + CO2  (cytosol)

2. aspartate-semialdehyde dehydrogenase (ASAD), EC 1.2.1.11
   L-Aspartate 4-semialdehyde + NADP+ + phosphate <=> 4-Phospho-L-aspartate + H+ + NADPH  (cytosol)
   Genes: 585524.3.peg.108

3. aspartate kinase (ASPK), EC 2.7.2.4
   L-aspartate(1-) + ATP <=> 4-Phospho-L-aspartate + ADP  (cytosol)
   Genes: 585524.3.peg.100

4. Glycine Hydroxymethyltransferase, Reversible (GHMT2r), EC 2.1.2.1
   L-serine + 5,6,7,8-Tetrahydrofolate <=> Glycine + H2O + 5,10-Methylenetetrahydrofolate  (cytosol)
   Genes: 585524.3.peg.800

5. glycerate dehydrogenase (GLYD)
   H+ + 3-hydroxypyruvate + NADH <=> D-glycerate + NAD+  (cytosol)
   Genes: 585524.3.peg.113

6. Glycerate dehydrogenase (NADP) (GLYDy)
   H+ + 3-hydroxypyruvate + NADPH <=> D-glycerate + NADP+  (cytosol)
   Genes: 585524.3.peg.113